One subsystem of blankName (saracardoso/Metabolic_Models), a genome-scale metabolic model of Homo sapiens: 63 reactions and 50 genes.

reaction | equation | compartment | EC | gene rule | PMID
MAR00457 | ATP + glycerate → 3-phospho-D-glycerate + ADP + H+ | cytosol | 2.7.1.31 | GLYCTK | 16753811, 216417, 2537226, 6252205 Closed in the default model.
MAR03839 | 3-phospho-D-glycerate + NAD+ ⇌ 3-phosphonooxypyruvate + H+ + NADH | cytosol | 1.1.1.95 | PHGDH or UBAC2 | 14645240
MAR03841 | 3-phosphonooxypyruvate + glutamate ⇌ 3-phosphoserine + AKG | cytosol | 2.6.1.52 | PSAT1 | 12633500, 6089514
MAR03843 | 3-phosphoserine + H2O → Pi + serine | cytosol | 3.1.3.3 | VPS29 or PSPH | 4307821 Closed in the default model.
MAR03845 | serine + THF → 5,10-methylene-THF + glycine + H2O | cytosol | 2.1.2.1 | SHMT1 | 10762066, 6821365, 8505317 Closed in the default model.
MAR03901 | glycine + SAM → H+ + SAH + sarcosine | cytosol | 2.1.1.20 | GNMT | 9597750
MAR04700 | formaldehyde + H+ + NADPH + sarcosine ⇌ dimethylglycine + H2O + NADP+ | cytosol | 1.5.8.4 | PDPR or DMGDH | -
MAR04582 | arginine + glycine ⇌ guanidinoacetate + ornithine | cytosol | 2.1.4.1 | GATM | 15465786, 9148748
Formation of Hexanoyl-Glycine | glycine + hexanoyl-CoA → CoA + H+ + Hexanoyl-Glycine | cytosol | 2.3.1.13 | GLYAT | 500826, 8283379, 22133302, 8725270 Closed in the default model.
Formation of Suberyl-Glycine | glycine + Suberyl Coenzyme A → CoA + H+ + Suberyl-Glycine | cytosol | 2.3.1.13 | GLYAT | 2775902, 947635 Closed in the default model.
MAR03883 | serine → H+ + NH3 + pyruvate | cytosol | 4.3.1.17, 4.3.1.19 | SDS or SDSL or SRR | 4433562 Closed in the default model.
MAR04198 | pyruvate + serine → alanine + hydroxypyruvate | cytosol | 2.6.1.51 | AGXT | 10347152, 6469715
MAR04200 | serine → dehydroalanine + H2O | cytosol | 4.3.1.17, 4.3.1.19 | SDS or SDSL or SRR | 4433562 Closed in the default model.
MAR03974 | dehydroalanine + H2O → H+ + NH3 + pyruvate | cytosol | 4.3.1.17, 4.3.1.19 | SDS or SDSL or SRR | 15618015, 4156834 Closed in the default model.
MAR00460 | ATP + glycerate → 3-phospho-D-glycerate + ADP + H+ | mitochondria | 2.7.1.31 | GLYCTK | 16753811, 216417, 2537226, 6252205 Closed in the default model.
MAR03750 | CoA + H+ + isobutyrylglycine → glycine + isobutyryl-CoA | mitochondria | 2.3.1.13 | GLYAT or GLYATL2 or GLYATL1 | 3707752 Closed in the default model.
MAR03771 | CoA + H+ + isovalerylglycine ⇌ glycine + isovaleryl-CoA | mitochondria | 2.3.1.13 | GLYAT or GLYATL2 or GLYATL1 | 3707752
MAR03782 | 2-methylbutyryl-CoA + glycine → 2-methylbutyrylglycine + CoA + H+ | mitochondria | 2.3.1.13 | GLYAT or GLYATL2 or GLYATL1 | 3707752 Closed in the default model.
MAR03847 | CoA + L-2-amino-3-oxobutanoic acid ⇌ acetyl-CoA + glycine | mitochondria | 2.3.1.29 | GCAT | -
Acetylation of Glycine | acetyl-CoA + glycine → CoA + H+ + Acetyl-Glycine | mitochondria | - | - | 24816252
Acetylation of Threonine | acetyl-CoA + threonine → CoA + H+ + Acetyl-Threonine | mitochondria | - | - | 24816252 Closed in the default model.
Acetylation of Homoserine | acetyl-CoA + homoserine → CoA + H+ + Acetylhomoserine | mitochondria | - | - | 24816252 Closed in the default model.
MAR04742 | glycine + H+ + succinyl-CoA → 5-aminolevulinate + CO2 + CoA | mitochondria | 2.3.1.37 | ALAS1 or ALAS2 or CPNE7 | 7592562
MAR04792 | 5,10-methylene-THF + glycine + H2O ⇌ serine + THF | mitochondria | 2.1.2.1 | SHMT2 | 10762066, 6821365, 8505317
MAR08434 | S-aminomethyldihydrolipoamide + THF → 5,10-methylene-THF + dihydrolipoamide + H+ + NH3 | mitochondria | 1.8.1.4, 2.1.2.10 | DLD and GCSH and AMT and GLDC | -
MAR06409 | H+ + lipoamide + NADH ⇌ dihydrolipoamide + NAD+ | mitochondria | 1.8.1.4, 2.1.2.10 | DLD and GCSH and AMT and GLDC | 2643922
MAR08436 | S-aminomethyldihydrolipoylprotein + THF → 5,10-methylene-THF + dihydrolipoylprotein + H+ + NH3 | mitochondria | 1.8.1.4, 2.1.2.10 | DLD and GCSH and AMT and GLDC | -
MAR08437 | H+ + lipoylprotein + NADH ⇌ dihydrolipoylprotein + NAD+ | mitochondria | 1.8.1.4, 2.1.2.10 | DLD and GCSH and AMT and GLDC | -
MAR08433 | glycine + H+ + lipoamide → CO2 + S-aminomethyldihydrolipoamide | mitochondria | 1.8.1.4, 2.1.2.10 | DLD and GCSH and AMT and GLDC | -
MAR08435 | glycine + H+ + lipoylprotein → CO2 + S-aminomethyldihydrolipoylprotein | mitochondria | 1.4.4.2 | DLD and GCSH and AMT and GLDC | -
Formation of Propionyl-Glycine | glycine + propanoyl-CoA → CoA + H+ + Propionyl-Glycine | mitochondria | 2.3.1.13 | GLYAT | - Closed in the default model.
Formation of Tiglylglycine | glycine + tiglyl-CoA → CoA + H+ + Tiglyl Glycine | mitochondria | 2.3.1.13 | GLYAT | - Closed in the default model.
MAR03770 | 3-methylcrotonyl-CoA + FADH2 ⇌ FAD + isovaleryl-CoA | mitochondria | 1.3.8.5 | ACADSB | -
MAR03752 | FADH2 + methacrylyl-CoA ⇌ FAD + isobutyryl-CoA | mitochondria | 1.3.8.5 | ACADSB | -
MAR03772 | 3-methylcrotonoylglycine + CoA + H+ → 3-methylcrotonyl-CoA + glycine | mitochondria | 2.3.1.13 | GLYAT or GLYATL2 or GLYATL1 | 657530, 11406611 Closed in the default model.
MAR03784 | 2-methylbutyryl-CoA + FAD → FADH2 + tiglyl-CoA | mitochondria | 1.3.8.5 | ACADSB | - Closed in the default model.
MAR03849 | H2O + O2 + sarcosine → formaldehyde + glycine + H2O2 | peroxisome | 1.5.3.1, 1.5.99.1 | SARDH or PIPOX | - Closed in the default model.
MAR04789 | glycine + H2O + O2 → glyoxalate + H+ + H2O2 + NH3 | peroxisome | 1.4.3.3 | DAO | -
MAR04791 | alanine + glyoxalate → glycine + pyruvate | peroxisome | 2.6.1.44 | AGXT | - Closed in the default model.
MAR04467 | pyruvate + serine → alanine + hydroxypyruvate | peroxisome | 2.6.1.51 | AGXT | - Closed in the default model.
MAR03852 | aminoacetone + H2O + O2 → H+ + H2O2 + methylglyoxal + NH3 | cytosol | 1.4.3.21 | AOC3 | - Closed in the default model.
MAR03856 | H+ + methylglyoxal + NADH → D-lactaldehyde + NAD+ | cytosol | 1.1.1.79, 1.1.1.81 | GRHPR | -
MAR03860 | H+ + L-2-amino-3-oxobutanoic acid → aminoacetone + CO2 | mitochondria | - | - | -
MAR03939 | 2-amino-3-oxoadipate + CoA → glycine + succinyl-CoA | mitochondria | 2.3.1.37 | ALAS1 or ALAS2 or CPNE7 | 7592562 Closed in the default model.
MAR04199 | H2O + N-acetyl-L-alanine → acetate + alanine | cytosol | 3.5.1.14 | ABHD14A-ACY1 or ACY1 | 9518469 Closed in the default model.
MAR04584 | ATP + creatine → ADP + creatine-phosphate + H+ | cytosol | 2.7.3.2 | CKM or CKMT2 or CKB or CKMT1A or CKMT1B | - Closed in the default model.
MAR04696 | choline + NAD+ → betaine_aldehyde + H+ + NADH | cytosol | 1.1.99.1 | CHDH | -
MAR04697 | betaine_aldehyde + H2O + NAD+ → betaine + 2 H+ + NADH | cytosol | 1.2.1.8 | ALDH7A1 | 10505788, 7646513 Closed in the default model.
MAR04699 | betaine + homocysteine → dimethylglycine + methionine | cytosol | 2.1.1.5 | BHMT2 or BHMT | - Closed in the default model.
MAR04698 | betaine_aldehyde + H2O + NADP+ → betaine + 2 H+ + NADPH | cytosol | 1.2.1.8 | ALDH7A1 | 10505788, 7646513
MAR04788 | alanine + glyoxalate → glycine + pyruvate | mitochondria | 2.6.1.44 | AGXT2 or AGXT | - Closed in the default model.
MAR08439 | dimethylglycine + FAD + H2O → FADH2 + formaldehyde + sarcosine | mitochondria | 1.5.8.4 | DMGDH | - Closed in the default model.
MAR08441 | choline + FAD → betaine_aldehyde + FADH2 | mitochondria | 1.1.99.1 | CHDH | - Closed in the default model.
MAR08440 | betaine_aldehyde + H2O + NAD+ → betaine + 2 H+ + NADH | mitochondria | 1.2.1.8 | ALDH7A1 | - Closed in the default model.
MAR09718 | ATP + homoserine → ADP + H+ + O-phospho-L-homoserine | cytosol | 2.7.1.39 | - | -
MAR09486 | H2O + O-phospho-L-homoserine → Pi + threonine | cytosol | 4.2.3.1 | THNSL1 | -
MAR04284 | threonine → acetaldehyde + glycine | cytosol | - | - | - Closed in the default model.
MAR04348 | threonine → 2-oxobutyrate + H+ + NH3 | cytosol | 4.3.1.19 | SDS or SDSL | -
MAR08442 | 2-oxobutyrate + CoA + NAD+ → CO2 + NADH + propanoyl-CoA | cytosol | 1.2.7.2 | - | - Closed in the default model.
MAR05392 | 6 ATP + 6 glutamate + THF → 6 ADP + 6 H+ + 6 Pi + THF-hexaglutamate | cytosol | 6.3.2.17 | FPGS | 16859665, 2645826, 2695555, 7027025, 7142207
MAR05393 | 6 H2O + THF-hexaglutamate → 6 glutamate + THF | cytosol | 3.4.19.9 | GGH | 12909365, 16859665
MAR07702 | glyoxalate + H+ + NADPH → glycolate + NADP+ | cytosol | 1.1.1.79, 1.1.1.81 | GRHPR | - Closed in the default model.
MAR07703 | glycolate + O2 → glyoxalate + H2O2 | cytosol | 1.1.3.15 | HAO1 or HAO2 | - Closed in the default model.

Subsystem: Glycine, serine and threonine metabolism